Terpenoid backbone biosynthesis in an organism or community that the file does not name
Subsystem of bg11-EX_photon_e127.48-EX_fe2_e6.61eminus05-EX_fe3_e6.02eminus05-no_Fe_30Context_Model (extrevaro/e-merlin), a genome-scale metabolic model of an organism or community that the file does not name. It holds 3 reactions and 2 genes.
The model file names no subsystems; reactions are grouped by the subsystem or pathway that their identifiers have in BiGG, VMH, KEGG or MetaCyc, so a group may be only a fragment of its pathway.

1. 2C-methyl-D-erythritol 2,4 cyclodiphosphate dehydratase (MECDPDH_syn)
   NADPH + 2-C-methyl-D-erythritol 2,4-cyclodiphosphate => H2O + NADP+ + 1-hydroxy-2-methyl-2-(E)-butenyl 4-diphosphate  (cytosol)
   Genes: SGL_RS07775

2. 1-hydroxy-2-methyl-2-(E)-butenyl 4-diphosphate reductase (dmpp) (DMPPS_syn), EC 1.17.1.2
   H+ + NADPH + 1-hydroxy-2-methyl-2-(E)-butenyl 4-diphosphate => H2O + NADP+ + Dimethylallyl diphosphate  (cytosol)
   Genes: SGL_RS13250

3. 1-hydroxy-2-methyl-2-(E)-butenyl 4-diphosphate reductase (ipdp) (IPDPS_syn), EC 1.17.1.2
   H+ + NADPH + 1-hydroxy-2-methyl-2-(E)-butenyl 4-diphosphate => H2O + NADP+ + Isopentenyl diphosphate  (cytosol)
   Genes: SGL_RS13250